One subsystem of Rhodopseudomonas_palustris_CGA009_SEED_model (yw595/SEED), a genome-scale metabolic model of Rhodopseudomonas palustris CGA009: 3 reactions and 3 genes.

reaction | equation | compartment | EC | gene rule | PMID
ATP:acetate phosphotransferase | ATP + Acetate + H+ <-> ADP + Acetylphosphate | cytosol | 2.7.2.15 | peg.4543 | -
Ethanol:NAD+ oxidoreductase | NAD + Ethanol <-> NADH + H+ + Acetaldehyde | cytosol | 1.1.1.1 | peg.1200 | -
Orthophosphate:oxaloacetate carboxyl-lyase (phosphorylating) | Phosphate + Oxaloacetate + 2 H+ <-> H2O + CO2 + Phosphoenolpyruvate | cytosol | 4.1.1.31 | peg.1761 | -

Subsystem: Fermentations: Mixed acid